One subsystem of 1262886.0 (lanl/friendlyNets), a genome-scale metabolic model of Eubacterium sp. CAG:251: 7 reactions and 5 genes.
The model file names no subsystems; reactions are grouped by the subsystem or pathway that their identifiers have in BiGG, VMH, KEGG or MetaCyc, so a group may be only a fragment of its pathway.

1. CoA:apo-[acyl-carrier-protein] pantetheinephosphotransferase, EC 2.7.8.-, 2.7.8.7
   apo-ACP + CoA ⇌ Adenosine 3-5-bisphosphate + ACP  (cytosol)
   Genes: CDC33397.1

2. ATP:pantothenate 4'-phosphotransferase, EC 2.7.1.33
   PAN + ATP → 4-phosphopantothenate + ADP + H+  (cytosol)
   Genes: CDC32358.1

3. ATP:pantothenate 4'-phosphotransferase, EC 2.7.1.33
   N-Pantothenoylcysteine + ATP → (R)-4'-Phosphopantothenoyl-L-cysteine + ADP + H+  (cytosol)
   Genes: CDC32358.1

4. ATP:pantothenate 4'-phosphotransferase, EC 2.7.1.33, 2.7.1.34
   Pantetheine + ATP → ADP + H+ + Phosphopantetheine  (cytosol)
   Genes: CDC32358.1

5. ATP:pantetheine-4'-phosphate adenylyltransferase, EC 2.7.7.3
   Phosphopantetheine + ATP → Dephospho-CoA + PPi  (cytosol)
   Genes: CDC33547.1

6. 2,3-Dihydroxy-3-methylbutanoate:NADP+ oxidoreductase (isomerizing), EC 1.1.1.86
   ALCTT + NADPH + H+ ⇌ NADP + 2,3-Dihydroxy-isovalerate  (cytosol)
   Genes: CDC32111.1

7. 2,3-Dihydroxy-3-methylbutanoate hydro-lyase, EC 4.2.1.9
   2,3-Dihydroxy-isovalerate → 3-Methyl-2-oxobutanoate + H2O  (cytosol)
   Genes: CDC32641.1

Genes: CDC32641.1, CDC33547.1, CDC33397.1, CDC32358.1, CDC32111.1

Subsystem: Pantothenate and CoA biosynthesis